Valine, leucine, and isoleucine metabolism in Lactobacillus camelliae DSM 22697 JCM 13995
Subsystem of EMBL GEMs Lactobacillus camelliae DSM 22697 JCM 13995, a genome-scale metabolic model of Lactobacillus camelliae DSM 22697 JCM 13995. It holds 7 reactions and 2 genes.
The model file names no subsystems; reactions are grouped by the subsystem or pathway that their identifiers have in BiGG, VMH, KEGG or MetaCyc, so a group may be only a fragment of its pathway.

1. 2-aceto-2-hydroxybutanoate synthase (ACHBS), EC 2.2.1.6
   2-Oxobutanoate + H+ + Pyruvate → (S)-2-Aceto-2-hydroxybutanoate + CO2  (cytosol)
   Genes: WP_054661411.1

2. Ketol-acid reductoisomerase (2-Acetolactate) (KARA2), EC 1.1.1.86
   (S)-2-Aceto-2-hydroxybutanoate + H+ + NADPH ⇌ (R)-2,3-Dihydroxy-3-methylpentanoate + NADP+  (cytosol)

3. Dihydroxy-acid dehydratase (2,3-dihydroxy-3-methylpentanoate) (DHAD2), EC 4.2.1.9
   (R)-2,3-Dihydroxy-3-methylpentanoate → (S)-3-Methyl-2-oxopentanoate + H2O  (cytosol)

4. Isoleucine transaminase (ILETA), EC 2.6.1.42
   2-Oxoglutarate + L-Isoleucine ⇌ (S)-3-Methyl-2-oxopentanoate + L-Glutamate  (cytosol)
   Genes: WP_082397651.1

5. Leucine transaminase (LEUTA), EC 2.6.1.67
   2-Oxoglutarate + L-Leucine ⇌ 4-Methyl-2-oxopentanoate + L-Glutamate  (cytosol)
   Genes: WP_082397651.1

6. Valine transaminase (VALTA), EC 2.6.1.6
   2-Oxoglutarate + L-Valine ⇌ 3-Methyl-2-oxobutanoate + L-Glutamate  (cytosol)
   Genes: WP_082397651.1

7. Acetolactate synthase (ACLS), EC 2.2.1.6
   H+ + 2 Pyruvate → (S)-2-Acetolactate + CO2  (cytosol)
   Genes: WP_054661411.1

Genes: WP_054661411.1, WP_082397651.1